One subsystem of 176279.9 (emmamglass/PATHGENN), a genome-scale metabolic model of Staphylococcus epidermidis RP62A: 14 reactions and 20 genes.
The model file names no subsystems; reactions are grouped by the subsystem or pathway that their identifiers have in BiGG, VMH, KEGG or MetaCyc, so a group may be only a fragment of its pathway.
Gene identifiers with a prefix, such as ebw:BWG_0239, appear to be sequence matches in KEGG and can belong to other species.

reaction | equation | compartment | EC | gene rule | PMID
2-oxopent-4-enoate hydratase | Oxopent-4-enoate + H2O ⇌ 4-Hydroxy-2-oxovalerate | cytosol | 4.2.1.80 | ebw:BWG_0239 or sep:SE2356 | -
N-Benzoylglycine amidohydrolase | Hippurate + H2O ⇌ Benzoate + Glycine | cytosol | 3.5.1.32 | ngg:RG540_CH38170 or bapi:BBC0122_000760 or bapi:BBC0122_000750 or cjj:CJJ81176_1004 | -
Acetaldehyde Dehydrogenase (Acetylating) | NAD + CoA + Acetaldehyde ⇌ NADH + Acetyl-CoA + H+ | cytosol | 1.2.1.10 | ser:SERP0389 | -
2-phenylacetamide amidohydrolase | 2-Phenylacetamide + H2O + H+ ⇌ NH3 + PACT | cytosol | 3.5.1.4 | lagg:B0E33_10030 or vei:Veis_0353 | -
Phenylacetate-Coa Ligase | PACT + ATP + CoA → PPi + AMP + 2 H+ + Phenylacetyl-CoA | cytosol | 6.2.1.30 | dwd:DSCW_47150 or dba:Dbac_1405 | -
R09840 | Phenylacetyl-CoA + H2O → 2-phenylacetate + CoA + H+ | cytosol | 3.1.2.- | yre:HEC60_05180 | -
phenylacetyl-CoA:quinone oxidoreductase | 2 Chinone + H2O + Phenylacetyl-CoA ⇌ Phenylglyoxylyl-CoA + 2 Quinol | cytosol | 1.17.5.1 | aza:AZKH_2905 | -
phenylglyoxylyl-CoA hydrolase | H2O + Phenylglyoxylyl-CoA → Benzoylformate + CoA + H+ | cytosol | 3.1.2.25 | aza:AZKH_2905 | -
2,3-Dehydroadipyl-Coa Hydratase | (3S)-3-Hydroxyadipyl-CoA ⇌ 5-Carboxy-2-pentenoyl-CoA + H2O | cytosol | 4.2.1.17 | dex:HWD60_13890 | -
Caffeoyl-CoA O-methyltransferase | Caffeoyl-CoA + S-Adenosyl-L-methionine ⇌ Feruloyl-CoA + S-Adenosyl-homocysteine + H+ | cytosol | 2.1.1.104 | bce:BC4378 | -
trans-Cinnamate,NADH:oxygen oxidoreductase (2,3-hydroxylating) | (E)-Cinnamate + NADH + O2 + H+ → cis-3-(3-Carboxyethenyl)-3,5-cyclohexadiene-1,2-diol + NAD | cytosol | 1.14.12.19 | asul:DFR86_00625 | -
3-phenylpropanoate,NADH:oxygen oxidoreductase (2,3-hydroxylating) | Phenylpropanoate + NADH + O2 + H+ → cis-3-(3-carboxyethyl)-3,5-cyclohexadiene-1,2-diol + NAD | cytosol | 1.14.12.19 | asul:DFR86_00625 | -
Phenylalanine Transaminase | Phenylpyruvate + L-Glutamate ⇌ L-Phenylalanine + 2-Oxoglutarate | cytosol | 2.6.1.1, 2.6.1.5, 2.6.1.57 | ser:SERP0387 or got:AXE85_04365 or mdv:C5Q96_00430 | -
D-Phenylalanine:2-oxoglutarate aminotransferase | D-Phenylalanine + 2-Oxoglutarate ⇌ Phenylpyruvate + D-Glutamate | cytosol | 2.6.1.21 | ser:SERP1309 | -

Genes: ser:SERP0387, got:AXE85_04365, mdv:C5Q96_00430, ebw:BWG_0239, sep:SE2356, ngg:RG540_CH38170, bapi:BBC0122_000760, bapi:BBC0122_000750, cjj:CJJ81176_1004, ser:SERP0389, ser:SERP1309, yre:HEC60_05180, dwd:DSCW_47150, dba:Dbac_1405, lagg:B0E33_10030, vei:Veis_0353, dex:HWD60_13890, bce:BC4378, aza:AZKH_2905, asul:DFR86_00625

Subsystem: Phenylalanine metabolism